One subsystem of 1170318.3 (emmamglass/PATHGENN), a genome-scale metabolic model of Cutibacterium avidum 44067: 6 reactions and 7 genes.
The model file names no subsystems; reactions are grouped by the subsystem or pathway that their identifiers have in BiGG, VMH, KEGG or MetaCyc, so a group may be only a fragment of its pathway.
Gene identifiers with a prefix, such as cdo:CDOO_09020, appear to be sequence matches in KEGG and can belong to other species.

1. Butanoyl-CoA:oxygen 2-oxidoreductase, EC 1.3.3.6, 1.3.8.1, 1.3.99.-
   Butyryl-CoA + FAD <-> Crotonyl-CoA + FADH2  (cytosol)
   Genes: cdo:CDOO_09020

2. Probable Enoyl-Coa Hydratase/Isomerase, EC 4.2.1.-, 4.2.1.17, 4.2.1.55
   H2O + Crotonyl-CoA <-> (S)-3-Hydroxybutyryl-CoA  (cytosol)
   Genes: dex:HWD60_13890 or pra:PALO_01520

3. Lauroyl-CoA:(acceptor) 2,3-oxidoreductase, EC 1.3.3.6, 1.3.99.-, 1.3.99.13
   (2E)-Dodecenoyl-CoA + FADH2 -> Lauroyl-CoA + FAD  (cytosol)
   Genes: cdo:CDOO_09020

4. Octanoyl-CoA:oxygen 2-oxidoreductase, EC 1.3.3.6, 1.3.99.-, 1.3.99.13
   (2E)-Octenoyl-CoA + FADH2 -> Octanoyl-CoA + FAD  (cytosol)
   Genes: cdo:CDOO_09020

5. Decanoyl-CoA:(acceptor) 2,3-oxidoreductase, EC 1.3.3.6, 1.3.99.-, 1.3.99.13
   (2E)-Decenoyl-CoA + FADH2 -> Decanoyl-CoA + FAD  (cytosol)
   Genes: cdo:CDOO_09020

6. primary_alcohol:NAD+ oxidoreductase, EC 1.1.1.1, 1.1.1.71
   1-Alcohol + NAD <-> RCHO + NADH + H+  (cytosol)
   Genes: lbj:LBJ_2359 or wei:EQG49_11970 or bsm:BSM4216_0410 or reh:H16_B1699

Genes: cdo:CDOO_09020, lbj:LBJ_2359, wei:EQG49_11970, bsm:BSM4216_0410, reh:H16_B1699, dex:HWD60_13890, pra:PALO_01520

Subsystem: Fatty Acid Degradation